# D-Amino acid metabolism - Corynebacterium sp. NML98-0116
KEGG pathway corn00470
Organism: Corynebacterium sp. NML98-0116 (Prokaryotes > Bacteria > Actinomycetota > Corynebacterium)
The steps and any description are KEGG's general ones. This genome's genes are matched to them by orthology.
Only part of this genome's gene assignments is listed here.
Class: Metabolism > Metabolism of other amino acids

Reactions:
  L-Alanine <=> D-Alanine (R00401, EC 5.1.1.1). Catalysed by alanine racemase: BJP05_08595.
  D-Alanine => D-Alanyl-D-alanine. ATP + 2 D-Alanine <=> ADP + Orthophosphate + D-Alanyl-D-alanine (R01150, EC 6.3.2.4). Catalysed by D-alanine-D-alanine ligase: BJP05_05660.
  D-Glutamine => D-Glutamate. D-Glutamine + H2O <=> D-Glutamate + Ammonia (R01579, EC 3.5.1.2). Catalysed by phosphoribosylformylglycinamidine synthase subunit PurQ / glutaminase: BJP05_01900.
  D-Glutamate => UDP-N-acetylmuramoyl-L-alanyl-D-glutamate. ATP + UDP-N-acetylmuramoyl-L-alanine + D-Glutamate <=> ADP + Orthophosphate + UDP-N-acetylmuramoyl-L-alanyl-D-glutamate (R02783, EC 6.3.2.9). Catalysed by UDP-N-acetylmuramoylalanine--D-glutamate ligase: BJP05_03555.
  L-Glutamate <=> D-Glutamate (R00260, EC 5.1.1.3). Catalysed by glutamate racemase: BJP05_02245.
  meso-2,6-Diaminoheptanedioate => L-Lysine. meso-2,6-Diaminoheptanedioate <=> L-Lysine + CO2 (R00451, EC 4.1.1.20). Catalysed by diaminopimelate decarboxylase: BJP05_06140.
